One subsystem of Model Exported from COBRA Toolbox (hongzhonglu/yeast_GEM_multi_omics_analysis), a genome-scale metabolic model of Saccharomyces cerevisiae S288C: 10 reactions and 8 genes.

- ATP + N-acetyl-L-glutamate -> ADP + N-acetyl-L-gamma-glutamyl phosphate in the cytoplasm. acetylglutamate kinase, encoded by ARG56.
- H+ + N-acetyl-L-gamma-glutamyl phosphate + NADPH -> 2-acetamido-5-oxopentanoate + NADP(+) + phosphate in the cytoplasm. N-acetyl-g-glutamyl-phosphate reductase, encoded by ARG56.
- 2-acetamido-5-oxopentanoate + L-glutamate -> 2-oxoglutarate + N(2)-acetyl-L-ornithine in the cytoplasm. acteylornithine transaminase, encoded by ARG8.
- L-glutamate + N(2)-acetyl-L-ornithine -> N-acetyl-L-glutamate + ornithine in the cytoplasm. ornithine transacetylase, encoded by ARG7.
- 3 H+ + H2O + urea-1-carboxylic acid -> 2 ammonium + 2 CO2 in the cytoplasm. allophanate hydrolase, encoded by DUR12.
- H2O + L-arginine -> ornithine + urea in the cytoplasm. arginase, encoded by CAR1.
- carbamoyl phosphate + ornithine -> H+ + L-citrulline + phosphate in the cytoplasm. ornithine carbamoyltransferase, encoded by ARG3.
- ATP + L-aspartate + L-citrulline <-> (N(omega)-L-arginino)succinic acid + AMP + diphosphate + H+ in the cytoplasm. argininosuccinate synthase, encoded by ARG1. MetaNetX ID curated (PR #220)
- (N(omega)-L-arginino)succinic acid <-> fumarate + L-arginine in the cytoplasm. argininosuccinate lyase, encoded by ARG4. MetaNetX ID curated (PR #220)
- ATP + bicarbonate + urea -> ADP + H+ + phosphate + urea-1-carboxylic acid in the cytoplasm. urea carboxylase, encoded by DUR12.

Genes: ARG56, ARG8, DUR12, CAR1, ARG4, ARG1, ARG3, ARG7

Subsystem: Arginine biosynthesis